One subsystem of iECO111_1330 (pascalaldo/bigg_models_data), a genome-scale metabolic model of an organism or community that the file does not name: 7 reactions and 2 genes.
The model file names no subsystems; reactions are grouped by the subsystem or pathway that their identifiers have in BiGG, VMH, KEGG or MetaCyc, so a group may be only a fragment of its pathway.

reaction | equation | compartment | EC | gene rule | PMID
L-alanine reversible transport via proton symport (periplasm) | L-Alanine [periplasm] + H+ [periplasm] ⇌ L-Alanine [cytosol] + H+ [cytosol] | several | - | - | -
L-aspartate transport in via proton symport (periplasm) reversible | L-Aspartate [periplasm] + H+ [periplasm] ⇌ L-Aspartate [cytosol] + H+ [cytosol] | several | - | - | -
cytidine transport in via proton symport, reversible (periplasm) | Cytidine [periplasm] + H+ [periplasm] ⇌ Cytidine [cytosol] + H+ [cytosol] | several | - | ECO111_3135 | -
glycine reversible transport via proton symport (periplasm) | Glycine [periplasm] + H+ [periplasm] ⇌ Glycine [cytosol] + H+ [cytosol] | several | - | - | -
thymidine transport in via proton symport, reversible (periplasm) | H+ [periplasm] + Thymidine [periplasm] ⇌ H+ [cytosol] + Thymidine [cytosol] | several | - | ECO111_3135 | -
uracil transport in via proton symport, reversible (periplasm) | H+ [periplasm] + Uracil [periplasm] ⇌ H+ [cytosol] + Uracil [cytosol] | several | - | ECO111_1195 | -
uridine transport in via proton symport, reversible (periplasm) | H+ [periplasm] + Uridine [periplasm] ⇌ H+ [cytosol] + Uridine [cytosol] | several | - | ECO111_3135 | -

Genes: ECO111_3135, ECO111_1195

Subsystem: Transport, periplasmatic